Pathway: Lysine biosynthesis - Chlamydia trachomatis G/9301
KEGG pathway ctv00300
Organism: Chlamydia trachomatis G/9301 (Prokaryotes > Bacteria > Chlamydiota > Chlamydia)
The steps and any description are KEGG's general ones. This genome's genes are matched to them by orthology.
Class: Metabolism > Amino acid metabolism

Lysine biosynthesis, DAP aminotransferase pathway, aspartate => lysine (module M00527, partly present)
Step 1: L-Aspartate => 4-Phospho-L-aspartate. ATP + L-Aspartate <=> ADP + 4-Phospho-L-aspartate (R00480, EC 2.7.2.4). Catalysed by aspartate kinase: CTG9301_01875.
Step 2: 4-Phospho-L-aspartate => L-Aspartate 4-semialdehyde. L-Aspartate 4-semialdehyde + Orthophosphate + NADP+ <=> 4-Phospho-L-aspartate + NADPH + H+ (R02291, EC 1.2.1.11). Catalysed by aspartate-semialdehyde dehydrogenase: CTG9301_01880.
Step 3: L-Aspartate 4-semialdehyde => (2S,4S)-4-Hydroxy-2,3,4,5-tetrahydrodipicolinate. L-Aspartate 4-semialdehyde + Pyruvate <=> (2S,4S)-4-Hydroxy-2,3,4,5-tetrahydrodipicolinate + H2O (R10147, EC 4.3.3.7). Catalysed by 4-hydroxy-tetrahydrodipicolinate synthase: CTG9301_01870.
Step 4: (2S,4S)-4-Hydroxy-2,3,4,5-tetrahydrodipicolinate => 2,3,4,5-Tetrahydrodipicolinate. 2,3,4,5-Tetrahydrodipicolinate + NAD+ + H2O <=> (2S,4S)-4-Hydroxy-2,3,4,5-tetrahydrodipicolinate + NADH + H+ (R04198, EC 1.17.1.8). Catalysed by 4-hydroxy-tetrahydrodipicolinate reductase: CTG9301_01885. Alternatively: 2,3,4,5-Tetrahydrodipicolinate + NADP+ + H2O <=> (2S,4S)-4-Hydroxy-2,3,4,5-tetrahydrodipicolinate + NADPH + H+ (R04199, EC 1.17.1.8). Catalysed by 4-hydroxy-tetrahydrodipicolinate reductase: CTG9301_01885.
Step 5: 2,3,4,5-Tetrahydrodipicolinate <=> LL-2,6-Diaminoheptanedioate. LL-2,6-Diaminoheptanedioate + 2-Oxoglutarate <=> 2,3,4,5-Tetrahydrodipicolinate + L-Glutamate + H2O (R07613, EC 2.6.1.83). Catalysed by LL-diaminopimelate aminotransferase: CTG9301_02020.
Step 6: LL-2,6-Diaminoheptanedioate <=> meso-2,6-Diaminoheptanedioate (R02735, EC 5.1.1.7). Catalysed by diaminopimelate epimerase: dapF (CTG9301_02235).
Step 7: meso-2,6-Diaminoheptanedioate => L-Lysine. Reaction R00451. No gene is listed for this step.

Further reactions
  meso-2,6-Diaminoheptanedioate => UDP-N-acetylmuramoyl-L-alanyl-gamma-D-glutamyl-meso-2,6-diaminopimelate. ATP + UDP-N-acetylmuramoyl-L-alanyl-D-glutamate + meso-2,6-Diaminoheptanedioate <=> ADP + Orthophosphate + UDP-N-acetylmuramoyl-L-alanyl-gamma-D-glutamyl-meso-2,6-diaminopimelate (R02788, EC 6.3.2.13). Catalysed by UDP-N-acetylmuramoyl-L-alanyl-D-glutamate--2,6-diaminopimelate ligase: murE (CTG9301_01380).
  UDP-N-acetylmuramoyl-L-alanyl-gamma-D-glutamyl-meso-2,6-diaminopimelate => UDP-N-acetylmuramoyl-L-alanyl-D-glutamyl-6-carboxy-L-lysyl-D-alanyl-D-alanine. ATP + UDP-N-acetylmuramoyl-L-alanyl-gamma-D-glutamyl-meso-2,6-diaminopimelate + D-Alanyl-D-alanine <=> ADP + Orthophosphate + UDP-N-acetylmuramoyl-L-alanyl-D-glutamyl-6-carboxy-L-lysyl-D-alanyl-D-alanine (R04617, EC 6.3.2.10). Catalysed by UDP-N-acetylmuramoyl-tripeptide--D-alanyl-D-alanine ligase: CTG9301_04020.

Compounds on the reference map, across all species
Acetyl-CoA; 2-Oxoglutarate; L-Lysine; L-Aspartate; L-Homoserine; 2-Oxoadipate; L-Aspartate 4-semialdehyde; N6-(L-1,3-Dicarboxypropyl)-L-lysine; LL-2,6-Diaminoheptanedioate; meso-2,6-Diaminoheptanedioate; L-2-Aminoadipate; (R)-2-Hydroxybutane-1,2,4-tricarboxylate; 4-Phospho-L-aspartate; L-2-Amino-6-oxoheptanedioate; 2,3,4,5-Tetrahydrodipicolinate; (Z)-But-1-ene-1,2,4-tricarboxylate; L-2-Aminoadipate 6-semialdehyde; N6-Acetyl-LL-2,6-diaminoheptanedioate; N-Succinyl-LL-2,6-diaminoheptanedioate; N-Succinyl-2-L-amino-6-oxoheptanedioate; UDP-N-acetylmuramoyl-L-alanyl-gamma-D-glutamyl-meso-2,6-diaminopimelate; UDP-N-acetylmuramoyl-L-alanyl-D-glutamyl-6-carboxy-L-lysyl-D-alanyl-D-alanine; alpha-Aminoadipoyl-S-acyl enzyme; N-Acetyl-L-2-amino-6-oxopimelate; L-2-Aminoadipate adenylate; Homoisocitrate; L-Pyrrolysine; LysW-gamma-L-alpha-aminoadipate; LysW-gamma-L-alpha-aminoadipyl 6-phosphate; LysW-gamma-L-alpha-aminoadipate 6-semialdehyde; LysW-gamma-L-lysine; (2S,4S)-4-Hydroxy-2,3,4,5-tetrahydrodipicolinate; (2R,3R)-3-Methylornithine; (2R,3R)-3-Methylornithinyl-N6-lysine; (2R,3R)-3-Methylglutamyl-5-semialdehyde-N6-lysine

Related pathways
  Glycolysis / Gluconeogenesis; Citrate cycle (TCA cycle); Alanine, aspartate and glutamate metabolism; Glycine, serine and threonine metabolism; Lysine degradation; Peptidoglycan biosynthesis; Pyruvate metabolism
